1207470.4 (emmamglass/PATHGENN): Glycerolipid metabolism
Organism: Streptococcus pyogenes M1 476
5 reactions and 8 genes.
The model file names no subsystems; reactions are grouped by the subsystem or pathway that their identifiers have in BiGG, VMH, KEGG or MetaCyc, so a group may be only a fragment of its pathway.
The model names genes by KEGG entries, such as spz:M5005_Spy0622. These are probably homologs, not this organism's own genes.

1. Phosphatidylglycerol:Membrane-Derived-Oligosaccharide-D-Glucose Glycerophosphotransferase, EC 2.7.8.20
   Diglucosyl-diacylglycerol + Phosphatidylglycerol <-> Glycerophosphoglycoglycerolipid + 1,2-Diacyl-sn-glycerol  (cytosol)
   Genes: spz:M5005_Spy0622 or carg:RSJ17_13145

2. ATP:1,2-diacylglycerol 3-phosphotransferase, EC 2.7.1.107
   ATP + 1,2-Diacyl-sn-glycerol <-> 1,2-diacyl-sn-glycerol 3-phosphate + ADP + H+  (cytosol)
   Genes: apr:Apre_0330 or spz:M5005_Spy0879 or spy:SPy_0752

3. Sn-Glycerol-3-Phosphate Phosphohydrolase, EC 3.1.3.21
   Glycerol-3-phosphate + H2O -> Glycerol + Phosphate  (cytosol)
   Genes: vig:BKP57_15180

4. Glycerol:Nad+ 2-Oxidoreductase, EC 1.1.1.6
   NAD + Glycerol <-> NADH + H+ + Glycerone  (cytosol)
   Genes: spy:SPy_2047

5. ATP:glycerol 3-phosphotransferase, EC 2.7.1.30
   ATP + Glycerol <-> ADP + H+ + Glycerol-3-phosphate  (cytosol)
   Genes: spy:SPy_1684

Genes: spz:M5005_Spy0622, carg:RSJ17_13145, apr:Apre_0330, spz:M5005_Spy0879, spy:SPy_0752, vig:BKP57_15180, spy:SPy_2047, spy:SPy_1684